Cardiolipin Biosynthesis CL(a-13:0/i-14:0/a-15:0/i-19:0)[rac] (PW591585)

Organism: Bos taurus
Category: Metabolic
Propagated by homology from PW397763

Reactions among these elements:
1. Dihydroxyacetone phosphate + NADH => Glycerol 3-phosphate + NAD; catalysed by Glycerol-3-phosphate dehydrogenase [NAD(+)], cytoplasmic (GPD1)
2. Anteisotridecanoyl-CoA + Glycerol 3-phosphate => Coenzyme A + LysoPA(a-13:0/0:0); catalysed by Glycerol-3-phosphate acyltransferase
3. LysoPA(a-13:0/0:0) + Isotetradecanoyl-CoA => PA(a-13:0/i-14:0) + Coenzyme A; catalysed by 1-Acyl-sn-glycerol-3-phosphate acyltransferase epsilon
4. Cytidine triphosphate + PA(a-13:0/i-14:0) => Pyrophosphate + CDP-DG(a-13:0/i-14:0); catalysed by Phosphatidate cytidylyltransferase 2
5. CDP-DG(a-13:0/i-14:0) + Glycerol 3-phosphate => PGP(a-13:0/i-14:0) + Cytidine monophosphate; catalysed by CDP-diacylglycerol--glycerol-3-phosphate 3-phosphatidyltransferase, mitochondrial

Proteins:
Glycerol-3-phosphate dehydrogenase [NAD(+)], cytoplasmic (GPD1, Q5EA88); Glycerol-3-phosphate dehydrogenase [NAD(+)], cytoplasmic (GPD1, Q2HJE6); Phosphatidate cytidylyltransferase 2 (CDS2, A0JNC1); CDP-diacylglycerol--glycerol-3-phosphate 3-phosphatidyltransferase, mitochondrial (PGS1, Q2KJ28); Glycerol-3-phosphate acyltransferase; 1-Acyl-sn-glycerol-3-phosphate acyltransferase epsilon; Phosphatidylglycerophosphatase and protein-tyrosine phosphatase 1; Cardiolipin synthase

Genes in the diagram:
GPAM, AGPAT4, PTPMT1, CRLS1

Metabolites:
Anteisotridecanoyl-CoA; CDP-DG(a-13:0/i-14:0); CDP-DG(a-15:0/i-19:0); Coenzyme A; Cytidine monophosphate; Cytidine triphosphate; Dihydroxyacetone phosphate; Glycerol 3-phosphate; Hydrogen Ion; Isotetradecanoyl-CoA; LysoPA(a-13:0/0:0); NAD; NADH; PA(a-13:0/i-14:0); PG(16:0/16:0); PGP(a-13:0/i-14:0); Phosphate; Pyrophosphate; Water

Summary:
Cardiolipin (CL) is an important component of the inner mitochondrial membrane where it constitutes about 20% of the total lipid composition. It is essential for the optimal function of numerous enzymes that are involved in mitochondrial energy metabolism (Wikipedia). Cardiolipin biosynthesis occurs mainly in the mitochondria, but there also exists an alternative synthesis route for CDP-diacylglycerol that takes place in the endoplasmic reticulum. This second route may supplement this pathway. All membrane-localized enzymes are coloured dark green in the image. First, dihydroxyacetone phosphate (or glycerone phosphate) from glycolysis is used by the cytosolic enzyme glycerol-3-phosphate dehydrogenase [NAD(+)] to synthesize sn-glycerol 3-phosphate. Second, the mitochondrial outer membrane enzyme glycerol-3-phosphate acyltransferase esterifies an acyl-group to the sn-1 position of sn-glycerol 3-phosphate to form 1-acyl-sn-glycerol 3-phosphate (lysophosphatidic acid or LPA). Third, the enzyme 1-acyl-sn-glycerol-3-phosphate acyltransferase converts LPA into phosphatidic acid (PA or 1,2-diacyl-sn-glycerol 3-phosphate) by esterifying an acyl-group to the sn-2 position of the glycerol backbone. PA is then transferred to the inner mitochondrial membrane to continue cardiolipin synthesis. Fourth, magnesium-dependent phosphatidate cytidylyltransferase catalyzes the conversion of PA into CDP-diacylglycerol. Fifth, CDP-diacylglycerol--glycerol-3-phosphate 3-phosphatidyltransferase synthesizes phosphatidylglycerophosphate (PGP). Sixth, phosphatidylglycerophosphatase and protein-tyrosine phosphatase dephosphorylates PGP to form phosphatidylglycerol (PG). Last, cardiolipin synthase catalyzes the synthesis of cardiolipin by transferring a phosphatidyl group from a second CDP-diacylglycerol to PG. It requires a divalent metal cation cofactor.